One subsystem of B_wexlerae (DriesClose/Validation-PaRMMoSaHN), a genome-scale metabolic model of an organism or community that the file does not name: 20 reactions and 5 genes.

1. Adenosine aminohydrolase, EC 3.5.4.4
   H2O + H+ + Adenosine -> NH3 + Inosine  (cytosol)
   Genes: KMAKEL_16260

2. inosine:phosphate alpha-D-ribosyltransferase, EC 2.4.2.1
   Phosphate + Inosine <-> Ribose 1-phosphate + HYXN  (cytosol)
   Genes: KMAKEL_05730 or KMAKEL_16260

3. IMP:diphosphate phospho-D-ribosyltransferase, EC 2.4.2.8
   PRPP + HYXN -> PPi + H+ + IMP  (cytosol)
   Genes: KMAKEL_03430

4. Deoxyinosine:orthophosphate ribosyltransferase, EC 2.4.2.1
   Phosphate + Deoxyinosine <-> HYXN + deoxyribose-1-phosphate  (cytosol)
   Genes: KMAKEL_05730 or KMAKEL_16260

5. Deoxyguanosine:orthophosphate ribosyltransferase, EC 2.4.2.1
   Phosphate + Deoxyguanosine <-> Guanine + deoxyribose-1-phosphate  (cytosol)
   Genes: KMAKEL_05730 or KMAKEL_16260

6. GMP:diphosphate 5-phospho-alpha-D-ribosyltransferase, EC 2.4.2.22
   PRPP + Guanine -> PPi + H+ + GMP  (cytosol)
   Genes: KMAKEL_03430 or KMAKEL_14750 or KMAKEL_17280

7. guanosine:phosphate alpha-D-ribosyltransferase, EC 2.4.2.1
   Phosphate + Guanosine <-> Ribose 1-phosphate + Guanine  (cytosol)
   Genes: KMAKEL_05730 or KMAKEL_16260

8. Adenosine:phosphate alpha-D-ribosyltransferase, EC 2.4.2.1
   Phosphate + Adenosine <-> Adenine + Ribose 1-phosphate  (cytosol)
   Genes: KMAKEL_05730 or KMAKEL_16260

9. AMP:diphosphate phospho-D-ribosyltransferase, EC 2.4.2.7
   PRPP + Adenine -> PPi + H+ + AMP  (cytosol)
   Genes: KMAKEL_03430 or KMAKEL_17280

10. Deoxyadenosine:orthophosphate ribosyltransferase, EC 2.4.2.1
   Phosphate + Deoxyadenosine <-> Adenine + deoxyribose-1-phosphate  (cytosol)
   Genes: KMAKEL_05730 or KMAKEL_16260

11. deoxyuridine:orthophosphate 2-deoxy-D-ribosyltransferase, EC 2.4.2.1
   Phosphate + Deoxyuridine <-> Uracil + deoxyribose-1-phosphate  (cytosol)
   Genes: KMAKEL_05730 or KMAKEL_16260

12. purine-nucleoside:phosphate ribosyltransferase, EC 2.4.2.1
   Phosphate + Nebularine <-> Ribose 1-phosphate + Purine  (cytosol)
   Genes: KMAKEL_05730 or KMAKEL_16260

13. N-Ribosylnicotinamide:orthophosphate ribosyltransferase, EC 2.4.2.1
   Phosphate + N-Ribosylnicotinamide -> H+ + Ribose 1-phosphate + Nicotinamide  (cytosol)
   Genes: KMAKEL_05730 or KMAKEL_16260

14. Nicotinate D-ribonucleoside:orthophosphate ribosyltransferase, EC 2.4.2.1
   Phosphate + Nicotinate D-ribonucleoside -> H+ + Ribose 1-phosphate + Niacin  (cytosol)
   Genes: KMAKEL_05730 or KMAKEL_16260

15. Xanthosine:orthophosphate ribosyltransferase, EC 2.4.2.1
   Phosphate + Xanthosine -> Ribose 1-phosphate + XAN  (cytosol)
   Genes: KMAKEL_05730 or KMAKEL_16260

16. XMP:pyrophosphate phosphoribosyltransferase, EC 2.4.2.22
   PRPP + XAN -> PPi + H+ + XMP  (cytosol)
   Genes: KMAKEL_03430 or KMAKEL_14750

17. Deoxyadenosine aminohydrolase, EC 3.5.4.4
   H2O + H+ + Deoxyadenosine -> NH3 + Deoxyinosine  (cytosol)
   Genes: KMAKEL_16260

18. 6-thioinosine 5'-monophosphate:diphosphate phospho-D-ribosyltransferase, EC 2.4.2.8
   PRPP + Mercaptopurine <-> PPi + 6-Thioinosine 5'-monophosphate  (cytosol)
   Genes: KMAKEL_03430

19. 6-methylthiopurine 5'-monophosphate ribonucleotide:diphosphate phospho-D-ribosyltransferase, EC 2.4.2.8
   PRPP + 6-Methylmercaptopurine -> PPi + 6-Methylthioinosine-5'-monophosphate  (cytosol)
   Genes: KMAKEL_03430

20. 6-thioguanosine monophosphate:diphosphate phospho-D-ribosyltransferase, EC 2.4.2.8
   PRPP + Thioguanine <-> PPi + 6-Thioguanosine monophosphate  (cytosol)
   Genes: KMAKEL_03430

Genes: KMAKEL_03430, KMAKEL_17280, KMAKEL_14750, KMAKEL_16260, KMAKEL_05730

Subsystem: adenine and adenosine salvage III